AGORA2 Streptococcus pneumoniae PCS70012: NAD metabolism
Organism: Streptococcus pneumoniae PCS70012
11 reactions and 9 genes.

reaction | equation | compartment | EC | gene rule | PMID
NAD Kinase | ATP + NAD+ => ADP + H+ + NADP+ | cytosol | 2.7.1.23 | PCS70012_RS06895 | -
NAD kinase (dTTP) | dTTP + NAD+ => dTDP + H+ + NADP+ | cytosol | 2.7.1.23 | PCS70012_RS06895 | -
Nicotinate-Nucleotide Diphosphorylase (Carboxylating) | 2 H+ + 5-Phospho-alpha-D-ribose 1-diphosphate + quinolinate(2-) => CO2 + Nicotinate D-ribonucleotide + Diphosphate | cytosol | 2.4.2.19 | 1159085.3.1953.peg | -
Nicotinate-Nucleotide Adenylyltransferase | ATP + H+ + Nicotinate D-ribonucleotide => Deamino-NAD+ + Diphosphate | cytosol | 2.7.7.1, 2.7.7.18 | 1159085.3.151_4.peg | -
NAD synthase (nh3) | ATP + Deamino-NAD+ + Ammonium => AMP + H+ + NAD+ + Diphosphate | cytosol | 6.3.1.5, 6.3.5.1 | 1159085.3.475.peg | -
Nicotinate-nucleotide dimethylbenzimidazole phosphoribosyltransferase | 5,6-Dimethylbenzimidazole + Nicotinate D-ribonucleotide => N1-(5-Phospho-alpha-D-ribosyl)-5,6-dimethylbenzimidazole + H+ + Nicotinate | cytosol | 2.4.2.21 | - | -
NAPRTase | H+ + Nicotinate + 5-Phospho-alpha-D-ribose 1-diphosphate => Nicotinate D-ribonucleotide + Diphosphate | cytosol | 2.4.2.11 | PCS70012_RS05565 | -
nucleotide phosphatase | H+ + Nicotinate + alpha-D-Ribose 1-phosphate <=> Nicotinate D-ribonucleoside + phosphate | cytosol | 2.4.2.1 | PCS70012_RS08245 or PCS70012_RS08225 | -
NADH peroxidase | Hydrogen peroxide + H+ + NADH => 2 H2O + NAD+ | cytosol | - | PCS70012_RS05340 | -
Purine-Nucleoside Phosphorylase | phosphate + N-Ribosylnicotinamide <=> H+ + Nicotinamide + alpha-D-Ribose 1-phosphate | cytosol | 2.4.2.-, 2.4.2.1 | (PCS70012_RS08245 or PCS70012_RS08225) or PCS70012_RS08245 | -
nicotinamidase | H2O + Nicotinamide => Nicotinate + Ammonium | cytosol | 3.5.1.19 | PCS70012_RS04790 | -